One subsystem of bin_022 (David-Lee86/min-com-choc), a genome-scale metabolic model of an organism or community that the file does not name: 4 reactions and 1 gene.

reaction | equation | compartment | EC | gene rule | PMID
L-Glutamine amidohydrolase | L-glutamine + H2O => L-glutamate + ammonia + H+ | cytosol | - | bin_022_contig46_182103_183059_- | -
RXN-9386 | a tRNAGln + L-glutamate + ATP => an L-glutamyl-[tRNAGln] + AMP + diphosphate | cytosol | - | - | -
RXN-20082 | ATP + an L-glutamyl-[tRNAGln] => a 5-phosphooxy-L-glutamyl-[tRNAGln] + ADP | cytosol | - | - | -
RXN-20083 | a 5-phosphooxy-L-glutamyl-[tRNAGln] + ammonia => an L-glutaminyl-[tRNAGln] + phosphate | cytosol | - | - | -

Subsystem: glutaminyl-tRNAgln biosynthesis via transamidation